Bacillus_sp._bc15 (ranjanpornl/smetana_tests): Aromatic Compound degradation
Organism: Bacillus sp. bc15
8 reactions and 1 gene.
The model file names no subsystems; reactions are grouped by the subsystem or pathway that their identifiers have in BiGG, VMH, KEGG or MetaCyc, so a group may be only a fragment of its pathway.

reaction | equation | compartment | EC | gene rule | PMID
Benzaldehyde dehydrogenase | Benzaldehyde + H2O + Nicotinamide adenine dinucleotide <-> Benzoate + 2 H+ + Nicotinamide adenine dinucleotide - reduced | cytosol | 1.2.1.28, 1.2.1.29 | BUA87_RS02550 | -
Succinyl:benzoate CoA transferase | Benzoate + 4 H+ + Succinyl-CoA <-> Benzoyl-CoA + Succinate | cytosol | - | - | -
Benzoylsuccinyl-CoA thiolase | Coenzyme A + 4 H+ + O-Succinylbenzoyl-CoA <-> Benzoyl-CoA + Succinyl-CoA | cytosol | - | - | -
Benzylsuccinate CoA-transferase | Benzylsuccinate + Succinyl-CoA <-> Benzylsuccinyl-CoA + Succinate | cytosol | 2.8.3.15 | - | -
Benzylsuccinyl-CoA dehydrogenase | Benzylsuccinyl-CoA + Flavin adenine dinucleotide oxidized <-> Flavin adenine dinucleotide reduced + E-Phenylitaconyl-CoA | cytosol | - | - | -
Phenylitaconyl-CoA hydratase | H2O + E-Phenylitaconyl-CoA <-> (Hydroxymethylphenyl)succinyl-CoA | cytosol | 4.2.1.- | - | -
2-[hydroxy(phenyl)methyl]-succinyl-CoA dehydrogenase | (Hydroxymethylphenyl)succinyl-CoA + Nicotinamide adenine dinucleotide <-> H+ + Nicotinamide adenine dinucleotide - reduced + O-Succinylbenzoyl-CoA | cytosol | - | - | -
Benzylsuccinate synthase | Fumarate + Toluene <-> Benzylsuccinate | cytosol | 4.1.99.11 | - | -